A KEGG organism pathway
Organism: Shewanella baltica OS223 (Prokaryotes > Bacteria > other Gammaproteobacteria > Shewanella)
Derived from the reference map by orthology, which does not show that the pathway is active here.

[Reactions]
* D-Glucose 1-phosphate => dTDP-glucose. dTTP + D-Glucose 1-phosphate <=> Diphosphate + dTDP-glucose (R02328, EC 2.7.7.24). Catalysed by glucose-1-phosphate thymidylyltransferase: Sbal223_1473.
* dTDP-glucose => dTDP-4-oxo-6-deoxy-D-glucose. dTDP-glucose <=> dTDP-4-oxo-6-deoxy-D-glucose + H2O (R06513, EC 4.2.1.46). Catalysed by dTDP-glucose 4,6-dehydratase: Sbal223_1472.

[Compounds on the reference map, across all species]
D-Glucose 1-phosphate; dTDP-glucose; dTDP-4-amino-4,6-dideoxy-D-glucose; Acarbose; dTDP-4-oxo-6-deoxy-D-glucose; Validamycin A; 2-epi-5-epi-Valiolone; 2-epi-5-epi-Valiolone 7-phosphate; 5-epi-Valiolone 7-phosphate; 5-epi-Valiolone; 2-Keto-5-epi-valiolone; Valienone; Valienone 7-phosphate; Salbostatin; Cetoniacytone A; Validoxylamine A; alpha-D-Sedoheptulopyranose 7-phosphate; Acarbose 7IV-phosphate; 5-epi-Valiolol 7-phosphate; 1-epi-Valienol 7-phosphate; 1,7-Diphospho-1-epi-valienol; NDP-1-epi-valienol 7-phosphate; dTDP-acarviose-7-phosphate; 1-epi-Valienol 1-phosphate; NDP-1-epi-valienol; Salbostatin 6'-phosphate; Validamine 7-phosphate; Validone 7-phosphate; Validoxylamine A 7'-phosphate; 2-Amino-5-epi-valiolone; 2-Aminovalienone; Cetoniacytone B; Validamycin B; Valienol 1-phosphate; GDP-valienol; Valienol 7-phosphate

The pathway described above: Acarbose and validamycin biosynthesis - Shewanella baltica OS223
KEGG pathway sbp00525
Class: Metabolism > Biosynthesis of other secondary metabolites

[Related pathways]
* Pentose phosphate pathway; Amino sugar and nucleotide sugar metabolism
